One subsystem of AGORA2 Escherichia coli 2733950, a genome-scale metabolic model of Escherichia coli 2733950, version 2.01: 16 reactions and 18 genes.

1. ATP:2-deoxy-5-hydroxymethylcytidine-5-diphosphate phosphotransferase
   2-Deoxy-5-hydroxymethylcytidine-5-diphosphate + ATP ⇌ 2-Deoxy-5-hydroxymethylcytidine-5-triphosphate + ADP  (cytosol)
   Genes: WP_000963837.1

2. Cytosine Deaminase, EC 3.5.4.1
   cytosine + H2O + H+ → Ammonium + uracil  (cytosol)
   Genes: EC2733950_RS03535 or WP_001457699.1

3. Pyrimidine-Nucleoside Phosphorylase (Uracil), EC 2.4.2.2, 2.4.2.3
   phosphate + Uridine ⇌ alpha-D-Ribose 1-phosphate + uracil  (cytosol)
   Genes: EC2733950_RS22500 or WP_000045177.1

4. dCTP aminohydrolase (dUMP-forming)
   dCTP + 2 H2O → dUMP + Ammonium + Diphosphate  (cytosol)
   Genes: EC2733950_RS13300 or WP_000553555.1

5. 5-Nucleotidase (dUMP), EC 3.1.3.5, 3.1.3.89
   dUMP + H2O → Deoxyuridine + phosphate  (cytosol)
   Genes: EC2733950_RS04270 or EC2733950_RS16310

6. Dihydropyrimidinase (5, 6-Dihydrouracil), EC 3.5.2.2
   5,6-dihydrouracil + H2O → N-carbamoyl-beta-alaninate + H+  (cytosol)
   Genes: EC2733950_RS24400

7. Dihydropyrimidinase (Dihydrothymine), EC 3.5.2.2
   5,6-dihydrothymine + H2O → 3-Ureidoisobutyrate + H+  (cytosol)
   Genes: EC2733950_RS24400

8. DUTP Diphosphatase, EC 3.6.1.-, 3.6.1.23, 3.6.1.9
   dUTP + H2O → dUMP + H+ + Diphosphate  (cytosol)
   Genes: (WP_001401328.1 or EC2733950_RS21430) or (EC2733950_RS18645 or WP_001281927.1 or WP_001295291.1)

9. 5-Methylcytosine aminohydrolase, EC 3.5.4.1
   5-Methylcytosine + H2O + H+ → Ammonium + Thymine  (cytosol)
   Genes: EC2733950_RS03535 or WP_001457699.1

10. Thymidine Phosphorylase, EC 2.4.2.2, 2.4.2.4
   phosphate + Thymidine ⇌ 2-Deoxy-D-ribose 1-phosphate + Thymine  (cytosol)
   Genes: WP_000477811.1 or EC2733950_RS26080

11. 5-Nucleotidase (UMP), EC 3.1.3.5
   H2O + UMP → phosphate + Uridine  (cytosol)
   Genes: EC2733950_RS04270

12. 5-Nucleotidase (dCMP), EC 3.1.3.5, 3.1.3.89
   dCMP + H2O → Deoxycytidine + phosphate  (cytosol)
   Genes: EC2733950_RS04270

13. Deoxycytidine Deaminase, EC 3.5.4.5
   Deoxycytidine + H2O + H+ → Deoxyuridine + Ammonium  (cytosol)
   Genes: (WP_000553555.1 or EC2733950_RS13300) or EC2733950_RS04530

14. 5-Nucleotidase (CMP), EC 3.1.3.5, 3.1.3.91
   CMP + H2O → Cytidine + phosphate  (cytosol)
   Genes: EC2733950_RS04270

15. Cytidine Deaminase, EC 3.5.4.5
   Cytidine + H2O + H+ → Ammonium + Uridine  (cytosol)
   Genes: (WP_000553555.1 or EC2733950_RS13300) or EC2733950_RS04530

16. 5-Nucleotidase (dTMP), EC 3.1.3.35, 3.1.3.5, 3.1.3.89
   dTMP + H2O → phosphate + Thymidine  (cytosol)
   Genes: EC2733950_RS04270

Subsystem: Pyrimidine catabolism